A KEGG organism pathway
Organism: Bibersteinia trehalosi USDA-ARS-USMARC-188 (Prokaryotes > Bacteria > other Gammaproteobacteria > Bibersteinia)
The steps and any description are KEGG's general ones. This genome's genes are matched to them by orthology.

Interactions and regulation (reference wiring, genes placed by orthology)
  Key: -> activation, -| inhibition, => induced expression, =| repressed expression, --- binding, -+- dissociation, ..> indirect effect, -/- lost interaction, ... state change.
  F542_8490 [iscS] -> F542_11840 [tusA]/F542_16210 [tusA]
  F542_11840 [tusA]/F542_16210 [tusA] -> F542_20410 [tusD]
  F542_20410 [tusD] -> F542_20400 [tusC]; F542_7650 [tusE]
  F542_7650 [tusE] -> F542_15530 [mnmA] (binding/association)
  F542_12020 [moaD] --- F542_13300 [moeB]
  F542_12020 [moaD] -> F542_12010 [MOCS2B]
  F542_8490 [iscS] -> F542_13300 [moeB]
  F542_20390 [tusB] -> F542_20400 [tusC]
  F542_8490 [iscS] -> F542_13990 [thiI]

Genes
  F542_8490: Cysteine desulfurase [K04487; EC 2.8.1.7]
  F542_11840: hypothetical protein [K04085; EC 2.8.1.-]
  F542_16210: Sulfurtransferase TusA [K04085; EC 2.8.1.-]
  F542_20390: Protein involved in oxidation of intracellular sulfur [K07237]
  F542_20400: sulfur oxidation protein DsrF [K07236]
  F542_20410: Sulfurtransferase TusD-like protein [K07235; EC 2.8.1.-]
  F542_7650: DsrC [K11179; EC 2.8.1.-]
  F542_15530: tRNA-specific 2-thiouridylase mnmA [K00566; EC 2.8.1.13]
  F542_12010: Molybdopterin-converting factor subunit 2 [K03635; EC 2.8.1.12]
  F542_11340: Molybdenum cofactor biosynthesis protein A [K03639; EC 4.1.99.22]
  F542_12020: Molybdopterin synthase sulfur carrier subunit [K03636]
  F542_13300: Sulfur carrier protein moaD adenylyltransferase [K21029; EC 2.7.7.80]
  F542_11350: Molybdenum cofactor biosynthesis protein C [K03637; EC 4.6.1.17]
  F542_20080: Molybdopterin adenylyltransferase [K03831; EC 2.7.7.75]
  F542_13990: tRNA sulfurtransferase [K03151; EC 2.8.1.4]

Name of this pathway: Sulfur relay system - Bibersteinia trehalosi USDA-ARS-USMARC-188
KEGG pathway btre04122
Class: Genetic Information Processing > Folding, sorting and degradation
